Fructose and mannose metabolism in Coriobacterium glomerans PW2
Subsystem of KBase model GCF_000195315.1, a genome-scale metabolic model of Coriobacterium glomerans PW2. It holds 9 reactions and 14 genes.
The model file names no subsystems; reactions are grouped by the subsystem or pathway that their identifiers have in BiGG, VMH, KEGG or MetaCyc, so a group may be only a fragment of its pathway.

1. ATP:D-fructose-1-phosphate 6-phosphotransferase (rxn01492_c0), EC 2.7.1.56
   ATP + D-fructose-1-phosphate ⇌ ADP + H+ + D-fructose-1,6-bisphosphate  (cytosol)
   Genes: CORGL_RS02115 and CORGL_RS01240

2. rxn02313 (rxn02313_c0), EC 1.1.1.-
   NADPH + H+ + L-Sorbose 1P ⇌ NADP + Sorbitol 6-phosphate  (cytosol)
   Genes: CORGL_RS01245

3. D-sorbitol-6-phosphate:NAD 2-oxidoreductase (rxn03886_c0), EC 1.1.1.140
   NAD + Sorbitol 6-phosphate ⇌ NADH + H+ + D-fructose-6-phosphate  (cytosol)
   Genes: CORGL_RS07890

4. D-Fructose 1-phosphate D-glyceraldehyde-3-phosphate-lyase (rxn01870_c0), EC 4.1.2.13
   D-fructose-1-phosphate ⇌ Glycerone-phosphate + D-Glyceraldehyde  (cytosol)
   Genes: CORGL_RS03115 and CORGL_RS07995 and CORGL_RS04870 and CORGL_RS00570

5. L-Rhamnulose-1-phosphate lactaldehyde-lyase (rxn01621_c0), EC 4.1.2.19
   L-Rhamnulose 1-phosphate ⇌ Glycerone-phosphate + L-Lactaldehyde  (cytosol)
   Genes: CORGL_RS02815

6. L-Rhamnose ketol-isomerase (rxn01761_c0), EC 5.3.1.14
   L-Rhamnose ⇌ L-Rhamnulose  (cytosol)
   Genes: CORGL_RS02810

7. ATP:L-rhamnulose 1-phosphotransferase (rxn02161_c0), EC 2.7.1.5
   ATP + L-Rhamnulose ⇌ ADP + H+ + L-Rhamnulose 1-phosphate  (cytosol)
   Genes: CORGL_RS02805

8. D-Mannose 6-phosphate 1,6-phosphomutase (rxn01329_c0), EC 5.4.2.8
   D-mannose-6-phosphate ⇌ D-Mannose1-phosphate  (cytosol)
   Genes: CORGL_RS06115 and CORGL_RS00250

9. GDP:D-mannose-1-phosphate guanylyltransferase (rxn00640_c0), EC 2.7.7.22
   GDP + D-Mannose1-phosphate ⇌ Phosphate + GDP-mannose  (cytosol)
   Genes: CORGL_RS06110

Genes: CORGL_RS02115, CORGL_RS01240, CORGL_RS02805, CORGL_RS07890, CORGL_RS01245, CORGL_RS03115, CORGL_RS07995, CORGL_RS04870, CORGL_RS00570, CORGL_RS06110, CORGL_RS02810, CORGL_RS02815, CORGL_RS06115, CORGL_RS00250